Path2Models BMID000000141265: Glycolysis / Gluconeogenesis
Organism: Geobacillus sp. (strain Y412MC10)
46 reactions and 79 genes.
The model assigns no subsystems; reactions are grouped by the KEGG pathway of their KEGG reaction, so a group may be only a fragment of its pathway. Arrows are two-way because the pipeline did not curate directions.

1. D-fructose-1,6-bisphosphate D-glyceraldehyde-3-phosphate-lyase (glycerone-phosphate-forming) (MNXR2184_i), EC 4.1.2.13
   D-fructofuranose 1,6-bisphosphate(4-) ⇌ D-glyceraldehyde 3-phosphate + glycerone phosphate  (intracellular)
   Genes: GYMC10_0127 or MetaCyc_GH8K_134_MONOMER
   KEGG R01068, R01070

2. D-glyceraldehyde-3-phosphate:NAD+ oxidoreductase (phosphorylating) (MNXR2549_i), EC 1.2.1.12, 1.2.1.13, 1.2.1.59
   H(+) + NADH(2-) + 3-phosphonato-D-glyceroyl phosphate(4-) ⇌ D-glyceraldehyde 3-phosphate + NAD(+) + phosphate  (intracellular)
   Genes: GYMC10_0198 or MetaCyc_GH8K_220_MONOMER
   KEGG R01061

3. D-glyceraldehyde-3-phosphate aldose-ketose-isomerase (MNXR5115_i), EC 5.3.1.1
   glycerone phosphate ⇌ D-glyceraldehyde 3-phosphate  (intracellular)
   Genes: GYMC10_0200 or MetaCyc_GH8K_222_MONOMER
   KEGG R01015

4. D-glyceraldehyde-3-phosphate:NADP+ oxidoreductase (phosphorylating) (MNXR2550_i), EC 1.2.1.13, 1.2.1.59
   H(+) + 3-phosphonato-D-glyceroyl phosphate(4-) + NADPH ⇌ NADP(+) + D-glyceraldehyde 3-phosphate + phosphate  (intracellular)
   Genes: GYMC10_0198 or MetaCyc_GH8K_220_MONOMER
   KEGG R01063

5. Acetaldehyde:NADP+ oxidoreductase (MNXR658_i), EC 1.2.1.3, 1.2.1.4, 1.2.1.5
   H2O + NADP(+) + acetaldehyde ⇌ 2 H(+) + acetate + NADPH  (intracellular)
   Genes: GYMC10_3269 or GYMC10_5434
   KEGG R00711

6. Acetaldehyde:NAD+ oxidoreductase (MNXR657_i), EC 1.17.1.4, 1.2.1.18, 1.2.1.19, 1.2.1.21, 1.2.1.22, 1.2.1.24, 1.2.1.28, 1.2.1.3, 1.2.1.31, 1.2.1.32, 1.2.1.36, 1.2.1.39, 1.2.1.41, 1.2.1.46, 1.2.1.47, 1.2.1.48, 1.2.1.5, 1.2.1.69, 1.2.1.8, 1.5.1.12
   H2O + acetaldehyde + NAD(+) ⇌ 2 H(+) + NADH(2-) + acetate  (intracellular)
   Genes: GYMC10_3269 or GYMC10_5434 or MetaCyc_GH8K_3316_MONOMER or MetaCyc_GH8K_5493_MONOMER
   KEGG R00710

7. Acetate:CoA ligase (AMP-forming) (MNXR453_i), EC 6.2.1.1
   diphosphate(3-) + AMP + acetyl-CoA(4-) ⇌ CoA + acetate + ATP  (intracellular)
   Genes: GYMC10_1919 or MetaCyc_GH8K_1966_MONOMER
   KEGG R00235

8. Acetate:CoA ligase (ADP-forming) (MNXR9724_i), EC 6.2.1.13
   CoA + acetate + ATP ⇌ acetyl-CoA(4-) + ADP + phosphate  (intracellular)
   Genes: GYMC10_1919 or MetaCyc_GH8K_1966_MONOMER
   KEGG R00229

9. acetyl-CoA:enzyme N6-(dihydrolipoyl)lysine S-acetyltransferase (MNXR15075_i), EC 2.3.1.12
   dihydrolipoylprotein + acetyl-CoA(4-) ⇌ CoA + [Dihydrolipoyllysine-residue acetyltransferase] S-acetyldihydrolipoyllysine  (intracellular)
   Genes: GYMC10_2403 or GYMC10_2124 or GYMC10_2401 or GYMC10_2402 or GYMC10_2404 or GYMC10_1000 or GYMC10_1001
   KEGG R02569

10. R03270 (MNXR59470_i), EC 1.2.4.1
   H(+) + [Dihydrolipoyllysine-residue acetyltransferase] S-acetyldihydrolipoyllysine + Thiamine diphosphate ⇌ 2-Hydroxyethyl-ThPP + Enzyme N6-(lipoyl)lysine  (intracellular)
   Genes: GYMC10_2401 or GYMC10_2402 or GYMC10_2124 or GYMC10_2403 or GYMC10_2404 or GYMC10_1000 or GYMC10_1001
   KEGG R03270

11. pyruvate:thiamin diphosphate acetaldehydetransferase (decarboxylating) (MNXR59103_i), EC 1.2.4.1, 2.2.1.6, 4.1.1.1
   H(+) + H(+) + pyruvate + Thiamine diphosphate ⇌ CO(2) + 2-Hydroxyethyl-ThPP  (intracellular)
   Genes: GYMC10_2401 or GYMC10_2402 or GYMC10_5141 or GYMC10_5142 or GYMC10_2124 or GYMC10_2403 or GYMC10_2404 or GYMC10_1000 or GYMC10_1001 or MetaCyc_GH8K_2448_MONOMER
   KEGG R00014

12. pyruvate:ferredoxin 2-oxidoreductase (CoA-acetylating) (MNXR56605_i), EC 1.2.7.-, 1.2.7.1
   H(+) + CO(2) + reduced ferredoxin + acetyl-CoA(4-) ⇌ CoA + oxidized ferredoxin + pyruvate  (intracellular)
   Genes: GYMC10_1000 or GYMC10_1001 or GYMC10_2064 or GYMC10_2124 or GYMC10_2401 or GYMC10_2402 or GYMC10_2403 or GYMC10_2404
   KEGG R01196

13. (S)-Lactate:NAD+ oxidoreductase (MNXR3215_i), EC 1.1.1.27
   H(+) + NADH(2-) + pyruvate ⇌ (S)-lactate + NAD(+)  (intracellular)
   Genes: GYMC10_3602 or MetaCyc_GH8K_3649_MONOMER or MetaCyc_GH8K_4977_MONOMER
   KEGG R00703

14. ethanol:NAD+ oxidoreductase (MNXR648_i), EC 1.1.1.1, 1.1.1.6, 1.1.1.71, 1.1.1.78
   H(+) + NADH(2-) + acetaldehyde ⇌ ethanol + NAD(+)  (intracellular)
   Genes: GYMC10_2063 or GYMC10_2482 or GYMC10_3212 or GYMC10_4710 or MetaCyc_GH8K_2110_MONOMER
   KEGG R00754

15. Ethanol:NADP+ oxidoreductase (MNXR649_i), EC 1.1.1.1, 1.1.1.184, 1.1.1.191, 1.1.1.2, 1.1.1.21, 1.1.1.215, 1.1.1.263, 1.1.1.265, 1.1.1.283, 1.1.1.71, 1.1.1.72, 1.1.1.79, 1.1.1.91
   H(+) + NADPH + acetaldehyde ⇌ ethanol + NADP(+)  (intracellular)
   Genes: GYMC10_2063 or GYMC10_2482 or GYMC10_3212 or GYMC10_4710
   KEGG R00746

16. ethanol:cytochrome c oxidoreductase (MNXR59803_i), EC 1.1.2.8
   2 H(+) + 2 ferrocytochrome c + acetaldehyde ⇌ 2 ferricytochrome c + ethanol  (intracellular)
   Genes: GYMC10_2063 or GYMC10_2482 or GYMC10_3212 or GYMC10_4710
   KEGG R05198

17. ethanol:cytochrome c oxidoreductase (MNXR61040_i), EC 1.1.2.7
   2 H(+) + 2 a reduced cytochrome cL + acetaldehyde ⇌ ethanol + 2 Cytochrome cL  (intracellular)
   Genes: GYMC10_2063 or GYMC10_2482 or GYMC10_3212 or GYMC10_4710
   KEGG R09127

18. enzyme N6-(dihydrolipoyl)lysine:NAD+ oxidoreductase (MNXR60456_i), EC 1.8.1.4
   H(+) + NADH(2-) + Enzyme N6-(lipoyl)lysine ⇌ dihydrolipoylprotein + NAD(+)  (intracellular)
   Genes: GYMC10_2124 or GYMC10_2404 or GYMC10_4028 or GYMC10_4029 or GYMC10_2125 or GYMC10_2126 or GYMC10_2127 or GYMC10_2401 or GYMC10_2402 or GYMC10_2403 or GYMC10_1000 or GYMC10_1001
   KEGG R07618

19. ATP:pyruvate 2-O-phosphotransferase (MNXR4545_i), EC 2.7.1.40
   pyruvate + ATP ⇌ H(+) + ADP + phosphoenolpyruvate  (intracellular)
   Genes: GYMC10_1150 or GYMC10_4932 or GYMC10_2204 or GYMC10_3473 or MetaCyc_GH8K_1177_MONOMER or MetaCyc_GH8K_4983_MONOMER
   KEGG R00200

20. 2-phospho-D-glycerate hydro-lyase (phosphoenolpyruvate-forming) (MNXR1898_i), EC 4.2.1.11
   H2O + phosphoenolpyruvate ⇌ 2-phospho-D-glycerate  (intracellular)
   Genes: GYMC10_0202 or MetaCyc_GH8K_224_MONOMER
   KEGG R00658

21. 2-Phospho-D-glycerate 2,3-phosphomutase (MNXR4195_i), EC 5.4.2.1, 5.4.2.4
   3-phospho-D-glycerate ⇌ 2-phospho-D-glycerate  (intracellular)
   Genes: GYMC10_0201 or GYMC10_0936 or GYMC10_1110 or GYMC10_2219 or GYMC10_3623 or GYMC10_4310 or GYMC10_4372 or MetaCyc_GH8K_223_MONOMER or MetaCyc_GH8K_963_MONOMER or MetaCyc_GH8K_1137_MONOMER or MetaCyc_GH8K_2266_MONOMER or MetaCyc_GH8K_3670_MONOMER or MetaCyc_GH8K_3843_MONOMER or MetaCyc_GH8K_4358_MONOMER or MetaCyc_GH8K_4420_MONOMER or MetaCyc_GH8K_5240_MONOMER
   KEGG R01518

22. ATP:oxaloacetate carboxy-lyase (transphosphorylating;phosphoenolpyruvate-forming) (MNXR4383_i), EC 4.1.1.49
   CO(2) + ADP + phosphoenolpyruvate ⇌ ATP + oxaloacetate  (intracellular)
   Genes: GYMC10_5704
   KEGG R00341

23. GTP:oxaloacetate carboxy-lyase (adding GTP;phosphoenolpyruvate-forming) (MNXR55831_i), EC 4.1.1.32
   H(+) + oxaloacetate + GTP ⇌ CO(2) + GDP(2-) + phosphoenolpyruvate  (intracellular)
   Genes: GYMC10_5704
   KEGG R00431

24. ITP:oxaloacetate carboxy-lyase (adding ITP; phosphoenolpyruvate-forming) (MNXR57656_i), EC 4.1.1.32, 4.1.1.49
   H(+) + CO(2) + phosphoenolpyruvate + IDP ⇌ ITP(3-) + oxaloacetate  (intracellular)
   Genes: GYMC10_5704
   KEGG R00726

25. ATP:D-fructose-6-phosphate 1-phosphotransferase (MNXR39694_i), EC 2.7.1.11
   H(+) + D-fructofuranose 1,6-bisphosphate(4-) + ADP ⇌ ATP + beta-D-fructofuranose 6-phosphate(2-)  (intracellular)
   Genes: GYMC10_4612 or GYMC10_5059 or MetaCyc_GH8K_4661_MONOMER
   KEGG R00756, R04779

26. D-Fructose-1,6-bisphosphate 1-phosphohydrolase (MNXR39683_i), EC 3.1.3.11
   H2O + D-fructofuranose 1,6-bisphosphate(4-) ⇌ beta-D-fructofuranose 6-phosphate(2-) + phosphate  (intracellular)
   Genes: GYMC10_5059 or GYMC10_4612 or MetaCyc_GH8K_5110_MONOMER
   KEGG R00762, R04780

27. alpha-D-Glucose 6-phosphate ketol-isomerase (MNXR35757_i), EC 5.3.1.9
   beta-D-fructofuranose 6-phosphate(2-) ⇌ alpha-D-glucose 6-phosphate(2-)  (intracellular)
   Genes: GYMC10_5209
   KEGG R02740

28. Protein-N(pai)-phosphohistidine:sugar N(pai)-phosphotransferase (MNXR15133_i), EC 2.7.1.69
   2 H(+) + alpha-D-glucose 6-phosphate(2-) + Protein histidine ⇌ D-glucopyranose + Protein N(pi)-phospho-L-histidine  (intracellular)
   Genes: GYMC10_4038
   KEGG R02738

29. Protein-N(pai)-phosphohistidine:sugar N(pai)-phosphotransferase (MNXR15929_i), EC 2.7.1.69
   2 H(+) + arbutin 6-phosphate + Protein histidine ⇌ hydroquinone O-beta-D-glucopyranoside + Protein N(pi)-phospho-L-histidine  (intracellular)
   Genes: GYMC10_4038
   KEGG R05132

30. Protein-N(pai)-phosphohistidine:sugar N(pai)-phosphotransferase (MNXR59641_i), EC 2.7.1.69
   2 H(+) + salicin-6-phosphate + Protein histidine ⇌ salicin + Protein N(pi)-phospho-L-histidine  (intracellular)
   Genes: GYMC10_4038
   KEGG R04394

31. alpha-D-Glucose 1-phosphate 1,6-phosphomutase (MNXR34277_i), EC 5.4.2.10, 5.4.2.2, 5.4.2.5, 5.4.2.6, 5.4.2.8
   alpha-D-glucose 6-phosphate(2-) ⇌ alpha-D-glucose 1-phosphate(2-)  (intracellular)
   Genes: GYMC10_0581 or GYMC10_5894 or MetaCyc_GH8K_5992_MONOMER
   KEGG R00959

32. alpha-D-Glucose 6-phosphate ketol-isomerase (MNXR6501_i), EC 5.1.3.15, 5.3.1.9
   alpha-D-glucose 6-phosphate(2-) ⇌ beta-D-glucose 6-phosphate(2-)  (intracellular)
   Genes: GYMC10_5209
   KEGG R02739

33. D-glucose-6-phosphate aldose-ketose-isomerase (MNXR31472_i), EC 5.3.1.9
   beta-D-fructofuranose 6-phosphate(2-) ⇌ beta-D-glucose 6-phosphate(2-)  (intracellular)
   Genes: GYMC10_5209 or MetaCyc_GH8K_5262_MONOMER
   KEGG R00771, R03321

34. ATP:beta-D-glucose 6-phosphotransferase (MNXR5673_i), EC 2.7.1.1, 2.7.1.2
   H(+) + beta-D-glucose 6-phosphate(2-) + ADP ⇌ beta-D-glucose + ATP  (intracellular)
   Genes: GYMC10_0179 or GYMC10_1396 or GYMC10_1992 or GYMC10_3930 or MetaCyc_GH8K_200_MONOMER
   KEGG R01600

35. Polyphosphate:D-glucose 6-phosphotransferase (MNXR14975_i), EC 2.7.1.63
   beta-D-glucose + an oligophosphate ⇌ an oligophosphate + beta-D-glucose 6-phosphate(2-)  (intracellular)
   Genes: GYMC10_0179 or GYMC10_1396 or GYMC10_1992 or GYMC10_3930
   KEGG R02187

36. Polyphosphate:D-glucose 6-phosphotransferase (MNXR14977_i), EC 2.7.1.63
   an oligophosphate + alpha-D-glucose ⇌ an oligophosphate + alpha-D-glucose 6-phosphate(2-)  (intracellular)
   Genes: GYMC10_0179 or GYMC10_1396 or GYMC10_1992 or GYMC10_3930
   KEGG R02189

37. ATP:alpha-D-glucose 6-phosphotransferase (MNXR14890_i), EC 2.7.1.1, 2.7.1.2
   H(+) + alpha-D-glucose 6-phosphate(2-) + ADP ⇌ ATP + alpha-D-glucose  (intracellular)
   Genes: GYMC10_0179 or GYMC10_1396 or GYMC10_1992 or GYMC10_3930
   KEGG R01786

38. alpha-D-Glucose 6-phosphate phosphohydrolase (MNXR14892_i), EC 3.1.3.9
   H2O + alpha-D-glucose 6-phosphate(2-) ⇌ phosphate + alpha-D-glucose  (intracellular)
   Genes: GYMC10_0179 or GYMC10_1396 or GYMC10_1992 or GYMC10_3930
   KEGG R01788

39. ADP:D-glucose 6-phosphotransferase (MNXR18584_i), EC 2.7.1.147
   H(+) + AMP + alpha-D-glucose 6-phosphate(2-) ⇌ ADP + alpha-D-glucose  (intracellular)
   Genes: GYMC10_0179 or GYMC10_1396 or GYMC10_1992 or GYMC10_3930
   KEGG R09085

40. D-glucose 1-epimerase (MNXR6549_i), EC 5.1.3.3
   beta-D-glucose ⇌ alpha-D-glucose  (intracellular)
   KEGG R01602

41. Arbutin 6-phosphate glucohydrolase (MNXR15930_i), EC 3.2.1.86
   H2O + arbutin 6-phosphate ⇌ hydroquinone + beta-D-glucose 6-phosphate(2-)  (intracellular)
   Genes: GYMC10_6106
   KEGG R05133

42. Salicin 6-phosphate glucohydrolase (MNXR54928_i), EC 3.2.1.86
   H2O + salicin-6-phosphate ⇌ salicyl alcohol + beta-D-glucose 6-phosphate(2-)  (intracellular)
   Genes: GYMC10_6106
   KEGG R05134

43. ADP:D-glucose 6-phosphotransferase (MNXR18585_i), EC 2.7.1.147
   H(+) + AMP + beta-D-glucose 6-phosphate(2-) ⇌ beta-D-glucose + ADP  (intracellular)
   Genes: GYMC10_0179 or GYMC10_1396 or GYMC10_1992 or GYMC10_3930
   KEGG R09086

44. ADP:D-fructose-6-phosphate 1-phosphotransferase (MNXR39702_i), EC 2.7.1.146
   H(+) + AMP + D-fructofuranose 1,6-bisphosphate(4-) ⇌ ADP + beta-D-fructofuranose 6-phosphate(2-)  (intracellular)
   Genes: GYMC10_4612 or GYMC10_5059
   KEGG R05805, R09084

45. 3-phospho-D-glycerate 1,2-phosphomutase (MNXR1775_i), EC 5.4.2.1, 5.4.2.4
   H(+) + 2,3-bisphosphonato-D-glycerate(5-) ⇌ 3-phosphonato-D-glyceroyl phosphate(4-)  (intracellular)
   Genes: MetaCyc_GH8K_223_MONOMER
   KEGG R01662

46. ATP:3-phospho-D-glycerate 1-phosphotransferase (MNXR4189_i), EC 2.7.2.3
   3-phosphonato-D-glyceroyl phosphate(4-) + ADP ⇌ 3-phospho-D-glycerate + ATP  (intracellular)
   Genes: GYMC10_0199 or MetaCyc_GH8K_221_MONOMER
   KEGG R01512